Pyruvate metabolism in an organism or community that the file does not name
Subsystem of B_uniformis_HM_716 (behzadk/ParaGEM), a genome-scale metabolic model of an organism or community that the file does not name. It holds 6 reactions and 9 genes.
The model file names no subsystems; reactions are grouped by the subsystem or pathway that their identifiers have in BiGG, VMH, KEGG or MetaCyc, so a group may be only a fragment of its pathway.

1. Acetate kinase (ACKr), EC 2.7.2.15
   Acetate + ATP <=> Acetyl phosphate + ADP  (cytosol)
   Genes: EIY76598_1 or EIY80961_1

2. Phosphotransacetylase (PTAr), EC 2.3.1.8
   Acetyl-CoA + Phosphate <=> Acetyl phosphate + CoA  (cytosol)
   Genes: EIY76101_1 or EIY76599_1

3. D-Lactaldehyde NAD+ oxidoreductase (glutathione-formylating) (LALDO)
   Reduced glutathione + D-Lactaldehyde + NAD+ <=> H+ + (R)-S-Lactoylglutathione + NADH  (cytosol)
   Genes: EIY82869_1

4. D-lactate dehydrogenase (LDH_D), EC 1.1.1.28
   D-Lactate + NAD+ <=> H+ + NADH + Pyruvate  (cytosol)
   Genes: EIY82250_1

5. Pyruvate formate lyase (PFL), EC 2.3.1.54
   CoA + Pyruvate => Acetyl-CoA + Formate  (cytosol)
   Genes: EIY82227_1 or (EIY82226_1 and EIY82227_1)

6. Oxaloacetate decarboxylase (OAADC), EC 4.1.1.3
   H+ + Oxaloacetate => CO2 + Pyruvate  (cytosol)
   Genes: EIY77903_1

Genes: EIY76598_1, EIY80961_1, EIY82869_1, EIY82250_1, EIY77903_1, EIY82227_1, EIY82226_1, EIY76101_1, EIY76599_1